Transport, Inner Membrane in Mycoplasmopsis synoviae ATCC 25204
Subsystem of KBase model GCF_000969765.1, a genome-scale metabolic model of Mycoplasmopsis synoviae ATCC 25204. It holds 20 reactions and 12 genes.
The model file names no subsystems; reactions are grouped by the subsystem or pathway that their identifiers have in BiGG, VMH, KEGG or MetaCyc, so a group may be only a fragment of its pathway.

reaction | equation | compartment | EC | gene rule | PMID
rxn05569_c0: D-glucosamine transport via PEP:Pyr PTS | Phosphoenolpyruvate [cytosol] + GLUM [extracellular space] ⇌ Pyruvate [cytosol] + D-Glucosamine phosphate [cytosol] | several | - | ptsP [VY93_RS02850] | -
rxn05560_c0: D-fructose transport via PEP:Pyr PTS | Phosphoenolpyruvate [cytosol] + D-Fructose [extracellular space] ⇌ Pyruvate [cytosol] + D-fructose-1-phosphate [cytosol] | several | - | ptsP [VY93_RS02850] | -
rxn05617_c0: mannitol transport via PEP:Pyr PTS | Phosphoenolpyruvate [cytosol] + D-Mannitol [extracellular space] ⇌ Pyruvate [cytosol] + D-mannitol-1-phosphate [cytosol] | several | - | ptsP [VY93_RS02850] | -
rxn05607_c0: maltose transport via PEP:Pyr PTS | Phosphoenolpyruvate [cytosol] + Maltose [extracellular space] ⇌ Pyruvate [cytosol] + maltose-6-phosphate [cytosol] | several | - | ptsP [VY93_RS02850] | -
rxn05655_c0: sucrose transport via PEP:Pyr PTS | Phosphoenolpyruvate [cytosol] + Sucrose [extracellular space] ⇌ Pyruvate [cytosol] + 6-Phosphosucrose [cytosol] | several | - | ptsP [VY93_RS02850] | -
rxn05567_c0: Galactitol transport via PEP:Pyr PTS | Phosphoenolpyruvate [cytosol] + Dulcose [extracellular space] ⇌ Pyruvate [cytosol] + Galactitol 1-phosphate [cytosol] | several | - | ptsP [VY93_RS02850] | -
rxn05485_c0: N-Acetyl-D-glucosamine transport via PEP:Pyr PTS | Phosphoenolpyruvate [cytosol] + N-Acetyl-D-glucosamine [extracellular space] ⇌ Pyruvate [cytosol] + N-Acetyl-D-glucosamine 6-phosphate [cytosol] | several | - | ptsP [VY93_RS02850] and VY93_RS00785 | -
rxn05501_c0: arbutin transport via PEP:Pyr PTS | Phosphoenolpyruvate [cytosol] + Ursin [extracellular space] ⇌ Pyruvate [cytosol] + Arbutin-6P [cytosol] | several | - | ptsP [VY93_RS02850] | -
rxn10184_c0: D-sorbitol transport via PEP:Pyr PTS | Phosphoenolpyruvate [cytosol] + Sorbitol [extracellular space] ⇌ Pyruvate [cytosol] + Sorbitol 6-phosphate [cytosol] | several | - | ptsP [VY93_RS02850] | -
rxn05610_c0: D-mannose transport via PEP:Pyr PTS | Phosphoenolpyruvate [cytosol] + D-Mannose [extracellular space] ⇌ Pyruvate [cytosol] + D-mannose-6-phosphate [cytosol] | several | - | ptsP [VY93_RS02850] | -
rxn05226_c0: D-glucose transport via PEP:Pyr PTS | D-Glucose [extracellular space] + Phosphoenolpyruvate [cytosol] ⇌ Pyruvate [cytosol] + D-glucose-6-phosphate [cytosol] | several | - | ptsP [VY93_RS02850] | -
rxn02005_c0: trehalose transport via PEP:Pyr PTS | Phosphoenolpyruvate [cytosol] + TRHL [extracellular space] ⇌ Pyruvate [cytosol] + Trehalose 6-phosphate [cytosol] | several | - | ptsP [VY93_RS02850] | -
rxn05158_c0: ATP phosphohydrolase (glycerol-3-phosphate-importing) | H2O [cytosol] + ATP [cytosol] + Glycerol-3-phosphate [extracellular space] → ADP [cytosol] + Phosphate [cytosol] + H+ [cytosol] + Glycerol-3-phosphate [cytosol] | several | 3.6.3.20, 7.6.2.j | VY93_RS02080 and VY93_RS01800 | -
rxn05175_c0: spermidine transport via ABC system | H2O [cytosol] + ATP [cytosol] + Spermidine [extracellular space] → ADP [cytosol] + Phosphate [cytosol] + H+ [cytosol] + Spermidine [cytosol] | several | 3.6.3.31 | VY93_RS02785 and VY93_RS02780 and VY93_RS02775 | -
rxn05163_c0: putrescine transport via ABC system | H2O [cytosol] + ATP [cytosol] + Putrescine [extracellular space] → ADP [cytosol] + Phosphate [cytosol] + H+ [cytosol] + Putrescine [cytosol] | several | 3.6.3.31 | VY93_RS02785 and VY93_RS02780 and VY93_RS02775 | -
rxn05173_c0: L-arabinose transport via ABC system | H2O [cytosol] + ATP [cytosol] + L-Arabinose [extracellular space] → ADP [cytosol] + Phosphate [cytosol] + H+ [cytosol] + L-Arabinose [cytosol] | several | - | (VY93_RS00565 and VY93_RS00570) or (VY93_RS00575 and VY93_RS00560) | -
rxn05170_c0: Maltose-ABC transport | H2O [cytosol] + ATP [cytosol] + Maltose [extracellular space] → ADP [cytosol] + Phosphate [cytosol] + H+ [cytosol] + Maltose [cytosol] | several | 3.6.3.18, 3.6.3.19, 3.A.1.1.- | (VY93_RS00565 and VY93_RS00570) or (VY93_RS00575 and VY93_RS00560) | -
rxn05160_c0: monosaccharide-transporting ATPase | H2O [cytosol] + ATP [cytosol] + D-Ribose [extracellular space] → ADP [cytosol] + Phosphate [cytosol] + H+ [cytosol] + D-Ribose [cytosol] | several | 3.6.3.17 | VY93_RS00740 | -
rxn05147_c0: D-Glucose-ABC transport | H2O [cytosol] + ATP [cytosol] + D-Glucose [extracellular space] → ADP [cytosol] + Phosphate [cytosol] + D-Glucose [cytosol] + H+ [cytosol] | several | 7.5.2.- | (VY93_RS00565 and VY93_RS00570) or (VY93_RS00575 and VY93_RS00560) | -
rxn05618_c0: manganese transport in via proton symport | Mn2+ [extracellular space] + H+ [extracellular space] → Mn2+ [cytosol] + H+ [cytosol] | several | 2.A.55.-.- | - | -